AGORA2 Enterococcus faecium A17 Sv1: Reactions with no subsystem
Organism: Enterococcus faecium A17 Sv1
6 reactions and 6 genes.

1. ATP synthase (four protons for one ATP), EC 3.6.3.14
   ADP [cytosol] + 4 H+ [extracellular space] + phosphate [cytosol] -> ATP [cytosol] + H2O [cytosol] + 3 H+ [cytosol]
   Genes: SI3_RS13235 and unknown gene and SI3_RS13215 and SI3_RS13220 and unknown genes and SI3_RS13230 and SI3_RS13225 and unknown gene

2. frdo, EC 1.18.1.2
   Reduced ferredoxin + NADP+ -> Oxidized ferredoxin + H+ + NADPH  (cytosol)

3. NADH dehydrogenase (menaquinone-8 & 0 protons), EC 1.6.5.3
   H+ + Menaquinone 8 + NADH -> Menaquinol 8 + NAD+  (cytosol)
   Genes: SI3_RS05655

4. NADH dehydrogenase (ubiquinone-8 ), EC 1.6.5.3
   H+ + NADH + Ubiquinone-8 -> NAD+ + Ubiquinol-8  (cytosol)
   Genes: SI3_RS05655

5. NADH dehydrogenase (demethylmenaquinone-8 & 0 protons), EC 1.6.5.3
   2-Demethylmenaquinone 8 + H+ + NADH -> 2-Demethylmenaquinol 8 + NAD+  (cytosol)
   Genes: SI3_RS05655

6. bio1
   0.0079397 10-Formyltetrahydrofolate + 0.0079397 2-Demethylmenaquinone 8 + 0.0079397 5-Methyltetrahydrofolate + 0.0079397 acyl carrier protein + 0.0018061 Peptidoglycan polymer (n subunits) + 0.0079397 Adenosylcobalamin + 0.0018061 Anteisoheptadecanoyllipoteichoic acid (n=24), linked, unsubstituted + 0.0018061 Anteisoheptadecanoyllipoteichoic acid (n=24), linked, N-acetyl-D-glucosamine + 0.0018061 Anteisoheptadecanoyllipoteichoic acid (n=24), linked, D-alanine substituted + 0.0018061 Anteisoheptadecanoyllipoteichoic acid (n=24), linked, glucose substituted + 0.26756 L-alanine + 0.0079397 S-Adenosyl-L-methionine + 0.1934 L-arginine + 0.14833 L-asparagine + 0.14833 L-aspartate + 41.2914 ATP + 0.0079397 calcium(2+) + 0.0079397 Chloride + 0.0085871 cardiolipin (tetraoctadecanoyl, n-C18:0) + 0.0085871 cardiolipin (14-methyl-hexadecanoyl, anteiso-C17) + 0.0085871 cardiolipin (15-methyl-hexadecanoyl, iso-C17) + 0.0079397 CoA + 0.0079397 Co2+ + 0.026124 CTP + 0.0079397 Cu2+ + 0.056954 L-cysteine + 0.016475 dATP + 0.010401 dCTP + 0.010401 dGTP + DNA replication + 0.016475 dTTP + 0.0079397 FAD + 0.0079397 Fe2+ + 0.0079397 Fe3+ + 0.261 L-glutamine + 0.261 L-glutamate + 0.40933 Glycine + 0.0018061 glycerol teichoic acid (n=45), linked, unsubstituted + 0.0018061 glycerol teichoic acid (n=45), linked, D-ala substituted + 0.0018061 glycerol teichoic acid (n=45), linked, glucose substituted + 0.0079397 Reduced glutathione + 0.042403 GTP + 41.257 H+ + 0.081948 L-histidine + 0.0018061 Isoheptadecanoyllipoteichoic acid (n=24), linked, unsubstituted + 0.0018061 Isoheptadecanoyllipoteichoic acid (n=24), linked, N-acetyl-D-glucosamine + 0.0018061 Isoheptadecanoyllipoteichoic acid (n=24), linked, D-alanine substituted + 0.0018061 Isoheptadecanoyllipoteichoic acid (n=24), linked, glucose substituted + 0.27043 L-isoleucine + 0.0079397 potassium + 0.34746 L-leucine + 0.3237 L-lysine + 0.1135 L-methionine + 0.0079397 magnesium + 0.0079397 Mn2+ + 0.0079397 Menaquinone 8 + 0.0079397 NAD+ + 0.0079397 NADP+ + 0.0085871 phosphatidylethanolamine (dioctadecanoyl, n-C18:0) + 0.0085871 Phosphatidylethanolamine (14-methyl-hexadecanoyl, anteiso-C17) + 0.0085871 Phosphatidylethanolamine (15-methyl-hexadecanoyl, iso-C17) + 0.0085871 Phosphatidylglycerol (dioctadecanoyl, n-C18:0) + 0.0085871 Phosphatidylglycerol (14-methyl-hexadecanoyl, anteiso-C17) + 0.0085871 Phosphatidylglycerol (15-methyl-hexadecanoyl, iso-C17) + 0.17619 L-phenylalanine + 0.0079397 Protoheme + 0.16103 L-proline + Protein biosynthesis + 0.0079397 Putrescine + 0.0079397 Pyridoxal 5-phosphate + 0.0079397 Ubiquinone-8 + 0.0079397 Riboflavin + RNA transcription + 0.21675 L-serine + 0.0079397 Siroheme + 0.0079397 sulfate + 0.0079397 Spermidine + 0.0018061 Stearoyllipoteichoic acid (n=24), linked, unsubstituted + 0.0018061 Stearoyllipoteichoic acid (n=24), linked, N-acetyl-D-glucosamine + 0.0018061 Stearoyllipoteichoic acid (n=24), linked, D-alanine substituted + 0.0018061 Stearoyllipoteichoic acid (n=24), linked, glucose substituted + 0.0018061 minor teichoic acid (acetylgalactosamine glucose phosphate, n=30) + 0.0079397 5,6,7,8-Tetrahydrofolate + 0.0079397 Thiamine diphosphate + 0.18684 L-threonine + 0.054496 L-tryptophan + 0.11104 L-tyrosine + 0.0018061 Undecaprenyl diphosphate + 0.028225 UTP + 0.30772 L-valine + 0.0079397 Zinc -> 0.0072242 Peptidoglycan polymer (n-1 subunits) + 41.257 ADP + 0.0079397 apoprotein + Produced biomass + 0.0079397 Cobinamide + 0.0079397 5,6-Dimethylbenzimidazole + 45.354 H2O + 41.2491 phosphate + 0.1849 Diphosphate  (cytosol)

Genes: SI3_RS13235, SI3_RS13215, SI3_RS13220, SI3_RS13230, SI3_RS13225, SI3_RS05655